# Cardiolipin Biosynthesis CL(11:0/i-15:0/18:0/23:0) (SMP0262334)

Organism: Mus musculus
Category: Metabolite Pathway / Metabolic

## Summary
Cardiolipin (CL) is an important component of the inner mitochondrial membrane where it constitutes about 20% of the total lipid composition. It is essential for the optimal function of numerous enzymes that are involved in mitochondrial energy metabolism (Wikipedia). Cardiolipin biosynthesis occurs mainly in the mitochondria, but there also exists an alternative synthesis route for CDP-diacylglycerol that takes place in the endoplasmic reticulum. This second route may supplement this pathway. All membrane-localized enzymes are coloured dark green in the image. First, dihydroxyacetone phosphate (or glycerone phosphate) from glycolysis is used by the cytosolic enzyme glycerol-3-phosphate dehydrogenase [NAD(+)] to synthesize sn-glycerol 3-phosphate. Second, the mitochondrial outer membrane enzyme glycerol-3-phosphate acyltransferase esterifies an acyl-group to the sn-1 position of sn-glycerol 3-phosphate to form 1-acyl-sn-glycerol 3-phosphate (lysophosphatidic acid or LPA). Third, the enzyme 1-acyl-sn-glycerol-3-phosphate acyltransferase converts LPA into phosphatidic acid (PA or 1,2-diacyl-sn-glycerol 3-phosphate) by esterifying an acyl-group to the sn-2 position of the glycerol backbone. PA is then transferred to the inner mitochondrial membrane to continue cardiolipin synthesis. Fourth, magnesium-dependent phosphatidate cytidylyltransferase catalyzes the conversion of PA into CDP-diacylglycerol. Fifth, CDP-diacylglycerol--glycerol-3-phosphate 3-phosphatidyltransferase synthesizes phosphatidylglycerophosphate (PGP). Sixth, phosphatidylglycerophosphatase and protein-tyrosine phosphatase dephosphorylates PGP to form phosphatidylglycerol (PG). Last, cardiolipin synthase catalyzes the synthesis of cardiolipin by transferring a phosphatidyl group from a second CDP-diacylglycerol to PG. It requires a divalent metal cation cofactor.

## References
PMID 3027100, PMID 3755721, PMID 3015943, PMID 1721057, PMID 16682971, PMID 16141072